Path2Models BMID000000141427: Aflatoxin biosynthesis
Organism: Chlorobium tepidum (strain ATCC 49652 / DSM 12025 / TLS)
1 reaction and 4 genes.
The model assigns no subsystems; reactions are grouped by the KEGG pathway of their KEGG reaction, so a group may be only a fragment of its pathway. Arrows are two-way because the pipeline did not curate directions.

reaction | equation | compartment | EC | gene rule | PMID
Acetyl-CoA:carbon-dioxide ligase (ADP-forming) | H(+) + malonyl-CoA(5-) + ADP + phosphate <=> acetyl-CoA(4-) + ATP + bicarbonate | intracellular | 6.4.1.2 | CT0157 or CT0158 or CT0161 or CT1555 | -

Genes: CT0157, CT0158, CT0161, CT1555